One subsystem of AGORA2 Pseudomonas mendocina NBRC 14162, a genome-scale metabolic model of Pseudomonas mendocina NBRC 14162, version 2.01: 9 reactions and 10 genes.
Reactions are grouped by the subsystem they have in other AGORA2 strains.

1. Ferrochelatase, Cytosol
   Fe2+ + Protoporphyrin => 2 proton + Protoheme  (cytoplasm)
   Genes: PME1_RS06670

2. Heme O synthase, EC 2.5.1.-
   Farnesyl diphosphate + Water + Protoheme => Heme O + Diphosphate  (cytoplasm)
   Genes: PME1_RS01775 or PME1_RS08795

3. glutamate-1-semialdehyde aminotransferase, EC 5.4.3.8
   L-Glutamate 1-semialdehyde <=> 5-Amino-4-oxopentanoate  (cytoplasm)
   Genes: PME1_RS19890 or PME1_RS20400

4. Porphobilinogen Synthase, EC 4.2.1.24
   2 5-Amino-4-oxopentanoate => 2 Water + proton + Porphobilinogen  (cytoplasm)
   Genes: PME1_RS02755

5. Hydroxymethylbilane Synthase, EC 2.5.1.61, 4.3.1.8
   Water + 4 Porphobilinogen => Hydroxymethylbilane + 4 Ammonium  (cytoplasm)
   Genes: PME1_RS02660

6. Uroporphyrinogen-Iii Synthase, EC 4.2.1.75
   Hydroxymethylbilane => Water + Uroporphyrinogen III  (cytoplasm)
   Genes: PME1_RS02665

7. Uroporphyrinogen Decarboxylase (Uroporphyrinogen Iii), EC 4.1.1.37
   4 proton + Uroporphyrinogen III => 4 Carbon dioxide + Coproporphyrinogen III  (cytoplasm)
   Genes: PME1_RS03935

8. Coproporphyrinogen Oxidase (O2 Required), EC 1.3.3.3
   Coproporphyrinogen III + 2 proton + O2 => 2 Carbon dioxide + 2 Water + Protoporphyrinogen IX  (cytoplasm)
   Genes: PME1_RS01335

9. uroporphyrinogen decarboxylase (uroporphyrinogen I), EC 4.1.1.37
   UroporphyrinogenI + 4 proton => 4 Carbon dioxide + Coproporphyrinogen I  (cytoplasm)
   Genes: PME1_RS03935

Subsystem: Heme synthesis